AGORA2 Campylobacter coli H6: Sulfur metabolism
Organism: Campylobacter coli H6
9 reactions and 11 genes.

- S-Alkyl-L-cysteine S-oxide <=> 2-aminoacrylic acid + Alkyl sulfenate in the cytosol. S-Alkyl-L-cysteine S-oxide alkyl-sulfenate-lyase, encoded by CCO91_RS01080 or FOC43_RS00630.
- 2 Aryl thiol + Hydroperoxide <=> Water + alcohol + Oxidized thiol-containing reductant (R-S-S-R) in the cytosol. thiol-containing-reductant:hydroperoxide oxidoreductase, encoded by bcp.
- Acetoacetate + Coenzyme M + Nicotinamide adenine dinucleotide phosphate <=> Carbon dioxide + Nicotinamide adenine dinucleotide phosphate - reduced + 2-(2-Oxopropylthio)ethanesulfonate in the cytosol. 2-mercaptoethanesulfonate,acetoacetate:NADP+ oxidoreductase, encoded by trxB.
- hydrogenphosphate + Sulfoacetaldehyde => Acetyl phosphate + proton + Sulfite in the cytosol. Sulfoacetaldehyde acetyltransferase (EC 2.3.3.15), encoded by CCO91_RS08130.
- AMP + Flavin adenine dinucleotide oxidized + 2 proton + Sulfite <=> 5-adenylyl sulfate(2-) + Flavin adenine dinucleotide reduced in the cytosol. AMP,sulfite:(FAD) oxidoreductase (EC 1.8.99.2), no gene assigned.
- 5 proton + 3 Nicotinamide adenine dinucleotide phosphate - reduced + Sulfite => 3 Water + Hydrogen sulfide + 3 Nicotinamide adenine dinucleotide phosphate in the cytosol. sulfite reductase (NADPH2) (EC 1.8.1.2), no gene assigned.
- 2 Reduced glutathione + thiosulfate(2-) <=> Oxidized glutathione + Hydrogen sulfide + Sulfite in the cytosol. Thiosulfate thiol sulfurtransferase, encoded by CCO91_RS02840.
- ATP + GTP + Water + sulfate => 5-adenylyl sulfate(2-) + GDP + hydrogenphosphate + Diphosphate in the cytosol. Sulfate adenyltransferase (EC 2.7.7.4), encoded by (CCO91_RS02220 or CCO91_RS02225) and CCO91_RS02230.
- proton + Nicotinamide adenine dinucleotide phosphate - reduced + Oxidized thioredoxin <=> Nicotinamide adenine dinucleotide phosphate + Reduced thioredoxin in the cytosol. Thioredoxin reductase (EC 1.8.1.9), encoded by CCO91_RS03725 or CCO91_RS04430.

Genes: CCO91_RS01080, FOC43_RS00630, bcp, trxB, CCO91_RS08130, CCO91_RS02220, CCO91_RS02225, CCO91_RS02230, CCO91_RS03725, CCO91_RS04430, CCO91_RS02840